Lactobacillus animalis KCTC 3501 = DSM 20602 (Tjmoutinho/Lactobacillus): Butanoate metabolism
Organism: Ligilactobacillus animalis KCTC 3501 = DSM 20602
3 reactions and 2 genes.
The model file names no subsystems; reactions are grouped by the subsystem or pathway that their identifiers have in BiGG, VMH, KEGG or MetaCyc, so a group may be only a fragment of its pathway.

1. (R,R)-Butane-2,3-diol:NAD+ oxidoreductase, EC 1.1.1.4
   NAD + BDOH ⇌ NADH + H+ + ACTN  (cytosol)
   Genes: 930942_._11_._peg_._505

2. (R)-Acetoin racemase, EC 5.1.2.4
   ACTN ⇌ (S)-Acetoin  (cytosol)
   Genes: 930942_._11_._peg_._304

3. Acetoin:NAD+ oxidoreductase, EC 1.1.1.-, 1.1.1.304, 1.1.1.5
   NAD + ACTN ⇌ NADH + H+ + DTYL  (cytosol)
   Genes: 930942_._11_._peg_._505